Ascorbate and aldarate metabolism in Escherichia coli 96 154
Subsystem of AGORA2 Escherichia coli 96 154, a genome-scale metabolic model of Escherichia coli 96 154, version 2.01. It holds 8 reactions and 12 genes.

1. 2-Dehydro-3-deoxy-L-arabinonate hydro-lyase, EC 4.2.1.43
   2-Dehydro-3-deoxy-L-pentonate -> 2,5-Dioxopentanoate + H2O  (cytosol)
   Genes: WP_000048190.1 or EC96154_RS19250

2. L-ascorbate 6-phosphate lactonase, EC 3.1.1.-
   L-ascorbate-6-phosphate + H2O -> 3-keto-L-gulonate-6-phosphate + H+  (cytosol)
   Genes: EC96154_RS08495

3. galactarate dehydratase, EC 4.2.1.42
   D-Galactarate -> 5-Dehydro-4-deoxy-D-glucarate + H2O  (cytosol)
   Genes: EC96154_RS14090 or (EC96154_RS10870 or WP_001226604.1 or EC96154_RS19355)

4. 5-dehydro-4-deoxyglucarate aldolase, EC 4.1.2.20
   5-Dehydro-4-deoxy-D-glucarate -> 2-Hydroxy-3-oxopropanoate + Pyruvate  (cytosol)
   Genes: EC96154_RS14105

5. 2-dehydro-3-deoxyglucarate aldolase (EC 4.1.2.20)
   2-Hydroxy-3-oxopropanoate + Pyruvate <-> 2-Dehydro-3-deoxy-D-glucarate  (cytosol)
   Genes: EC96154_RS14105

6. glucarate dehydratase, EC 4.2.1.40
   D-glucarate(2-) -> 5-Dehydro-4-deoxy-D-glucarate + H2O  (cytosol)
   Genes: WP_000211812.1 or WP_000098271.1 or EC96154_RS15875

7. D-glucarate hydro-lyase, EC 4.2.1.40
   D-glucarate(2-) -> 2-Dehydro-3-deoxy-D-glucarate + H2O  (cytosol)
   Genes: EC96154_RS15875 or WP_000211812.1 or WP_000098271.1

8. L-Gulono-1,4-lactone lactonohydrolase
   L-gulono-1,4-lactone + H2O <-> L-gulonate + H+  (cytosol)
   Genes: WP_000635545.1